Folate biosynthesis in Oligotropha carboxidovorans (strain OM4)
Subsystem of Path2Models BMID000000142538, a genome-scale metabolic model of Oligotropha carboxidovorans (strain OM4). It holds 24 reactions and 15 genes.
The model assigns no subsystems; reactions are grouped by the KEGG pathway of their KEGG reaction, so a group may be only a fragment of its pathway. Arrows are two-way because the pipeline did not curate directions.

1. dihydrofolate:NAD+ oxidoreductase, EC 1.5.1.3
   H(+) + NADH(2-) + folate <-> dihydrofolate(2-) + NAD(+)  (intracellular)
   Genes: OCA4_c26940

2. 5,6,7,8-tetrahydrofolate:NAD+ oxidoreductase, EC 1.5.1.3
   H(+) + NADH(2-) + dihydrofolate(2-) <-> (6S)-5,6,7,8-tetrahydrofolate + NAD(+)  (intracellular)
   Genes: OCA4_c26940

3. 5,6,7,8-tetrahydrofolate:NAD+ oxidoreductase, EC 1.5.1.3
   2 H(+) + 2 NADH(2-) + folate <-> (6S)-5,6,7,8-tetrahydrofolate + 2 NAD(+)  (intracellular)
   Genes: OCA4_c26940

4. 5,6,7,8-tetrahydrofolate:NADP+ oxidoreductase, EC 1.5.1.3
   H(+) + dihydrofolate(2-) + NADPH <-> NADP(+) + (6S)-5,6,7,8-tetrahydrofolate  (intracellular)
   Genes: OCA4_c26940

5. dihydrofolate:NADP+ oxidoreductase, EC 1.5.1.3
   H(+) + NADPH + folate <-> dihydrofolate(2-) + NADP(+)  (intracellular)
   Genes: OCA4_c26940

6. 7,8-dihydropteroate:L-glutamate ligase (ADP-forming), EC 6.3.2.12, 6.3.2.17
   H(+) + dihydrofolate(2-) + ADP + phosphate <-> ATP + L-glutamate + 7,8-dihydropteroate  (intracellular)
   Genes: OCA4_c00540

7. 2-amino-4-hydroxy-6-hydroxymethyl-7,8-dihydropteridine-diphosphate:4-aminobenzoate 2-amino-4-hydroxydihydropteridine-6-methenyltransferase, EC 2.5.1.15
   2-Amino-4-hydroxy-6-hydroxymethyl-7,8-dihydropteridine diphosphate + 4-aminobenzoate <-> diphosphate(3-) + 7,8-dihydropteroate  (intracellular)
   Genes: OCA4_c14230

8. 2-amino-4-hydroxy-6-hydroxymethyl-7,8-dihydropteridine:4-aminobenzoate 2-amino-4-hydroxydihydropteridine-6-methenyltransferase, EC 2.5.1.15
   H2O + 7,8-dihydropteroate <-> 4-aminobenzoate + 2-amino-6-(hydroxymethyl)-7,8-dihydropteridin-4-ol  (intracellular)
   Genes: OCA4_c14230

9. ATP:2-amino-4-hydroxy-6-hydroxymethyl-7,8-dihydropteridine 6'-pyrophosphotransferase, EC 2.7.6.3
   H(+) + 2-Amino-4-hydroxy-6-hydroxymethyl-7,8-dihydropteridine diphosphate + AMP <-> ATP + 2-amino-6-(hydroxymethyl)-7,8-dihydropteridin-4-ol  (intracellular)
   Genes: OCA4_c14210

10. 2-amino-4-hydroxy-6-(D-erythro-1,2,3-trihydroxypropyl)-7,8-dihydropteridine glycolaldehyde-lyase, EC 4.1.2.25
   7,8-dihydroneopterin <-> glycolaldehyde + 2-amino-6-(hydroxymethyl)-7,8-dihydropteridin-4-ol  (intracellular)
   Genes: OCA4_c14220

11. GTP 8,9-lyase (cyclic pyranopterin monophosphate-forming), EC 4.1.99.18
   H2O + GTP <-> diphosphate(3-) + cyclic pyranopterin monophosphate hydrate  (intracellular)
   Genes: OCA4_c15280 or OCA4_c17280

12. R09395
   cyclic pyranopterin monophosphate hydrate + 2 a sulfur acceptor <-> Molybdopterin  (intracellular)
   Genes: OCA4_c09000 or OCA4_c09010

13. chorismate:L-glutamine aminotransferase, EC 2.6.1.85
   chorismate(2-) + L-glutamine zwitterion <-> 4-amino-4-deoxychorismate(1-) + L-glutamate  (intracellular)
   Genes: OCA4_c27500

14. Tetrahydrofolyl-[Glu](n):L-glutamate gamma-ligase (ADP-forming), EC 6.3.2.17
   Tetrahydrofolyl-[Glu](n) + ATP + L-glutamate <-> Tetrahydrofolyl-[Glu](n) + ADP + phosphate  (intracellular)
   Genes: OCA4_c00540

15. Tetrahydrofolate:L-glutamate gamma-ligase (ADP-forming), EC 6.3.2.17
   ATP + (6S)-5,6,7,8-tetrahydrofolate + L-glutamate <-> a tetrahydrofolate-glutamate + ADP + phosphate  (intracellular)
   Genes: OCA4_c00540

16. 5,6,7,8-tetrahydrofolate:NADP+ oxidoreductase, EC 1.5.1.3
   2 H(+) + 2 NADPH + folate <-> 2 NADP(+) + (6S)-5,6,7,8-tetrahydrofolate  (intracellular)
   Genes: OCA4_c26940

17. 7-aminomethyl-7-carbaguanine:NADP+ oxidoreductase, EC 1.7.1.13
   3 H(+) + 7-cyano-7-deazaguanine + 2 NADPH <-> 7-ammoniomethyl-7-deazaguanine + 2 NADP(+)  (intracellular)
   Genes: OCA4_c17410

18. GTP 8,9-hydrolase, EC 3.5.4.16
   H(+) + H2O + GTP <-> Formamidopyrimidine nucleoside triphosphate  (intracellular)
   Genes: OCA4_c02620 or OCA4_c23770

19. formamidopyrimidine nucleoside triphosphate amidohydrolase, EC 3.5.4.16
   H2O + Formamidopyrimidine nucleoside triphosphate <-> 2 H(+) + formate + triaminopyrimidine triphosphate  (intracellular)
   Genes: OCA4_c02620 or OCA4_c23770

20. 2,5-Diaminopyrimidine nucleoside triphosphate mutase, EC 3.5.4.16
   H(+) + triaminopyrimidine triphosphate <-> 2,5-Diamino-6-(5'-triphosphoryl-3',4'-trihydroxy-2'-oxopentyl)- amino-4-oxopyrimidine  (intracellular)
   Genes: OCA4_c02620 or OCA4_c23770

21. 2-Amino-4-hydroxy-6-(erythro-1,2,3-trihydroxypropyl) dihydropteridine triphosphate hydrolase, EC 3.5.4.16
   H(+) + H2O + 7,8-dihydroneopterin 3'-triphosphate(4-) <-> 2,5-Diamino-6-(5'-triphosphoryl-3',4'-trihydroxy-2'-oxopentyl)- amino-4-oxopyrimidine  (intracellular)
   Genes: OCA4_c02620 or OCA4_c23770

22. 7-carboxy-7-carbaguanine:ammonia ligase (ADP-forming), EC 6.3.4.20
   H(+) + H2O + 7-cyano-7-deazaguanine + ADP + phosphate <-> NH4(+) + ATP + 7-carboxy-7-deazaguanine  (intracellular)
   Genes: OCA4_c19240

23. 2-amino-4-hydroxy-6-(erythro-1,2,3-trihydroxypropyl) dihydropteridine triphosphate lyase, EC 4.2.3.12
   H(+) + triphosphate(4-) + 6-pyruvoyl-5,6,7,8-tetrahydropterin <-> H(+) + 7,8-dihydroneopterin 3'-triphosphate(4-)  (intracellular)
   Genes: OCA4_c10910

24. 7,8-dihydroneopterin 3'-triphosphate acetaldehyde-lyase (6-carboxy-5,6,7,8-tetrahydropterin and triphosphate-forming), EC 4.1.2.50
   H(+) + H2O + 7,8-dihydroneopterin 3'-triphosphate(4-) <-> 2 H(+) + 6-carboxy-5,6,7,8-tetrahydropterin + triphosphate(4-) + acetaldehyde  (intracellular)
   Genes: OCA4_c10910

Genes: OCA4_c26940, OCA4_c27500, OCA4_c00540, OCA4_c14230, OCA4_c14210, OCA4_c14220, OCA4_c02620, OCA4_c23770, OCA4_c10910, OCA4_c15280, OCA4_c17280, OCA4_c09000, OCA4_c09010, OCA4_c19240, OCA4_c17410